KBase model GCF_000179395.2, a genome-scale metabolic model of Corynebacterium variabile DSM 44702: subsystems with one or two reactions
The model file names no subsystems; reactions are grouped by the subsystem or pathway that their identifiers have in BiGG, VMH, KEGG or MetaCyc, so a group may be only a fragment of its pathway.

Benzoate degradation
1. (S)-3-Hydroxybutanoyl-CoA:NADP+ oxidoreductase, EC 1.1.1.157
   NADP + (S)-3-Hydroxybutyryl-CoA <-> NADPH + H+ + Acetoacetyl-CoA  (cytosol)
   Genes: CVAR_RS05575 and CVAR_RS03740 and CVAR_RS05530
2. 4-Carboxymuconolactone carboxy-lyase, EC 4.1.1.44
   H+ + 4-Carboxymuconolactone -> CO2 + 3-oxoadipate-enol-lactone  (cytosol)
   Genes: CVAR_RS01455

Cysteine Metabolism
1. Sulfate adenyltransferase
   H2O + ATP + GTP + Sulfate <-> Phosphate + PPi + GDP + H+ + APS  (cytosol)
   Genes: CVAR_RS02395 and CVAR_RS02390
2. O3-acetyl-L-serine:thiosulfate 2-amino-2-carboxyethyltransferase (reducing, L-cysteine-forming), EC 2.5.1.47, 2.5.1.49
   H2S2O3 + O-Acetyl-L-serine + trdrd -> Acetate + H+ + Sulfite + L-Cysteine + trdox  (cytosol)
   Genes: CVAR_RS03160 and CVAR_RS11755

(aminomethyl)phosphonate degradation
1. diphosphate phosphohydrolase, EC 3.6.1.1
   H2O + PPi -> 2 Phosphate + H+  (cytosol)
   Genes: CVAR_RS02535

Ascorbate and aldarate metabolism
1. L-gulono-1,4-lactone:oxygen 2-oxidoreductase, EC 1.1.3.8
   O2 + L-Gulonolactone -> H2O2 + L-xylo-Hexulonolactone  (cytosol)
   Genes: CVAR_RS06295
2. rxn00449, EC 1.1.3.8
   L-Ascorbate + H+ <-> L-xylo-Hexulonolactone  (cytosol)
   Genes: CVAR_RS06295

Transport, Vacuolar
1. H2Ot5
   H2O [cytosol] -> H2O [extracellular space]
2. GLUt2
   L-Glutamate [extracellular space] + H+ [extracellular space] <-> L-Glutamate [cytosol] + H+ [cytosol]
   Genes: CVAR_RS00815

Purine and Pyrimidine Biosynthesis
1. dihydroorotic acid (menaquinone-8), EC 1.3.3.1
   S-Dihydroorotate + Menaquinone 8 -> Orotate + Menaquinol 8  (cytosol)
   Genes: CVAR_RS07640

Butirosin and neomycin biosynthesis
1. FMNH2:NAD+ oxidoreductase, EC 1.5.1.-, 1.5.1.29, 1.5.1.39
   NADH + FMN + 2 H+ -> NAD + FMNH2  (cytosol)
   Genes: CVAR_RS03440

Teichoic acid biosynthesis
1. trans-hexaprenyltranstransferase, EC 2.5.1.-, 2.5.1.30
   Isopentenyldiphosphate + all-trans-Hexaprenyl diphosphate -> PPi + H+ + all-trans-Heptaprenyl diphosphate  (cytosol)
   Genes: CVAR_RS12600

Carbon fixation in photosynthetic organisms
1. Sedoheptulose 1,7-bisphosphate D-glyceraldehyde-3-phosphate-lyase, EC 4.1.2.-, 4.1.2.13
   Sedoheptulose 1,7-bisphosphate <-> Glycerone-phosphate + D-Erythrose4-phosphate  (cytosol)
   Genes: CVAR_RS02110
2. D-Fructose 6-phosphate:D-glyceraldehyde-3-phosphate glycolaldehyde transferase, EC 2.2.1.1
   D-fructose-6-phosphate + Glyceraldehyde3-phosphate <-> D-Xylulose5-phosphate + D-Erythrose4-phosphate  (cytosol)
   Genes: CVAR_RS07775

Peptidoglycan Metabolism
1. Undecaprenyl-diphospho-N-acetylmuramoyl-(N-acetylglucosamine)-, EC 6.3.1.2
   ATP + NH3 + Undecaprenyl-diphospho-N-acetylmuramoyl-(N-acetylglucosamine)-L-alanyl-D-glutamyl-L-lysyl-D-alanyl-D-alanine -> ADP + Phosphate + H+ + Undecaprenyl-diphospho-N-acetylmuramoyl-(N-acetylglucosamine)-L-alanyl-D-glutaminyl-L-lysyl-D-alanyl-D-alanine  (cytosol)
   Genes: CVAR_RS05850 and CVAR_RS05965

Aminobenzoate degradation
1. Acylamide aminohydrolase, EC 3.5.1.4
   H2O + Benzamide -> NH3 + Benzoate  (cytosol)
   Genes: CVAR_RS01975
2. 4-Nitrophenyl phosphate phosphohydrolase, EC 3.1.3.1, 3.1.3.2, 3.1.3.41
   H2O + 4-Nitrophenyl phosphate -> Phosphate + PNP  (cytosol)
   Genes: CVAR_RS00820

Transport, Outer Membrane Porin
1. FE3t4
   fe3 [extracellular space] -> fe3 [cytosol]
   Genes: CVAR_RS09330 and CVAR_RS08215

Butanoate metabolism
1. (R,R)-Butane-2,3-diol:NAD+ oxidoreductase, EC 1.1.1.4
   NAD + BDOH <-> NADH + H+ + ACTN  (cytosol)
   Genes: CVAR_RS05335
2. Acetoacetate:CoA ligase (AMP-forming), EC 6.2.1.16
   ATP + CoA + Acetoacetate -> PPi + AMP + H+ + Acetoacetyl-CoA  (cytosol)
   Genes: CVAR_RS10920 or (CVAR_RS15480 and CVAR_RS05615 and CVAR_RS10660 and CVAR_RS01225 and CVAR_RS03850 and CVAR_RS02205 and CVAR_RS01355 and CVAR_RS02675 and CVAR_RS12415 and CVAR_RS10920 and CVAR_RS02240 and CVAR_RS03715)

Lipoic acid metabolism
1. ATP:lipoate adenylyltransferase, EC 2.7.7.63
   ATP + Lipoate <-> PPi + Lipoyl-AMP  (cytosol)
   Genes: CVAR_RS04155

superoxide radicals degradation
1. Superoxide:superoxide oxidoreductase, EC 1.15.1.1
   2 H+ + 2 O2- -> O2 + H2O2  (cytosol)
   Genes: CVAR_RS10215 or CVAR_RS14880

superpathway of chorismate metabolism
1. GTP 7,8-8,9-dihydrolase, EC 3.5.4.16
   H2O + GTP -> Formate + H+ + 7,8-Dihydroneopterin 3'-triphosphate  (cytosol)
   Genes: CVAR_RS02570
2. 1,4-dihydroxy-2-naphthoate octaprenyltransferase, EC 2.5.1.74
   1-4-Dihydroxy-2-naphthoate + Farnesylfarnesylgeraniol -> CO2 + PPi + 2-Demethylmenaquinol 8  (cytosol)

TCA cycle VII (acetate-producers)
1. FAD-dependent malate dehydrogenase, EC 1.1.5.4, 1.1.99.16
   L-Malate + Ubiquinone-8 -> Oxaloacetate + Ubiquinol-8  (cytosol)
   Genes: CVAR_RS08705

Lysine degradation
1. 6-Amino-2-oxohexanoate cyclation
   2-Oxo-6-aminocaproate -> H2O + H+ + delta1-Piperideine-2-carboxylate  (cytosol)
2. Butanoyl-CoA:(acceptor) 2,3-oxidoreductase, EC 1.3.1.44, 1.3.8.1
   NADH + H+ + Crotonyl-CoA -> NAD + Butyryl-CoA  (cytosol)
   Genes: CVAR_RS09865 and CVAR_RS10135 and CVAR_RS14545 and CVAR_RS10965 and CVAR_RS02665

glycerol degradation V
1. Phosphoenolpyruvate:glycerone phosphotransferase, EC 2.7.1.121
   Phosphoenolpyruvate + Glycerone <-> Pyruvate + Glycerone-phosphate  (cytosol)
   Genes: CVAR_RS10585

heterolactic fermentation
1. rxn11040, EC 1.1.1.343, 1.1.1.44
   NAD + 6-Phospho-D-gluconate <-> NADH + CO2 + D-Ribulose5-phosphate  (cytosol)
   Genes: CVAR_RS06965

ATP biosynthesis
1. F(1)-ATPase, EC 3.6.3.14, 7.1.2.2
   ADP [cytosol] + Phosphate [cytosol] + 4 H+ [extracellular space] <-> H2O [cytosol] + ATP [cytosol] + 3 H+ [cytosol]
   Genes: CVAR_RS09590 and CVAR_RS09595 and CVAR_RS09600 and CVAR_RS09580 and CVAR_RS09620 and CVAR_RS09585

adenosylcobalamin biosynthesis II (aerobic)
1. S-adenosyl-L-methionine:uroporphyrinogen-III C-methyltransferase, EC 2.1.1.107
   S-Adenosyl-L-methionine + UroporphyrinogenIII <-> S-Adenosyl-homocysteine + H+ + Precorrin 1  (cytosol)
   Genes: CVAR_RS08700 and CVAR_RS12320 and CVAR_RS14240
2. S-adenosyl-L-methionine:precorrin-1 C-methyltransferase, EC 2.1.1.107
   S-Adenosyl-L-methionine + Precorrin 1 <-> S-Adenosyl-homocysteine + Precorrin 2  (cytosol)
   Genes: CVAR_RS08700 and CVAR_RS12320 and CVAR_RS14240

superpathway of methylglyoxal degradation
1. D-lactate dehydrogenase, EC 1.1.-.-, 1.1.2.4, 1.1.5.-
   D-Lactate + Ubiquinone-8 -> Pyruvate + Ubiquinol-8  (cytosol)
   Genes: CVAR_RS07330 and CVAR_RS09975 and CVAR_RS07350

aerobic respiration I (cytochrome c)
1. dihydronicotinamide adenine dinucleotide-coenzyme Q reductase, EC 1.6.5.2, 1.6.5.3, 1.6.5.9
   NADH + H+ + Ubiquinone-8 -> NAD + Ubiquinol-8  (cytosol)
   Genes: CVAR_RS06990
2. fumarate reductase complex (i.e. FRD, involved in anaerobic respiration, repressed in aerobic respiration), EC 1.3.5.1, 1.3.99.1
   Succinate + Ubiquinone-8 <-> Fumarate + Ubiquinol-8  (cytosol)
   Genes: CVAR_RS14360 or (CVAR_RS14355 and CVAR_RS14360)

ophiobolin F biosynthesis
1. geranylgeranyl-diphosphate:isopentenyl-diphosphate transtransferase, EC 2.5.1.81
   Isopentenyldiphosphate + Geranylgeranyl diphosphate -> PPi + H+ + pendp  (cytosol)
   Genes: CVAR_RS12600

enterobacterial common antigen biosynthesis
1. UDP-N-acetyl-D-glucosamine:undecaprenyl-phosphate N-acetyl-D-glucosamine phosphotransferase, EC 2.7.8.33
   UDP-N-acetylglucosamine + Undecaprenylphosphate <-> UMP + Undecaprenyl diphospho N-acetyl-glucosamine  (cytosol)
   Genes: CVAR_RS09625

Quinone Biosynthesis
1. PPTT, EC 2.5.1.-, 2.5.1.33
   Isopentenyldiphosphate + pendp -> PPi + H+ + all-trans-Hexaprenyl diphosphate  (cytosol)
   Genes: CVAR_RS12600

L-methionine salvage from L-homocysteine
1. S-methylmethionine homocysteine transmethylase, EC 2.1.1.10
   Homocysteine + S-Methyl-L-methionine <-> 2 L-Methionine + H+  (cytosol)
   Genes: CVAR_RS06850

pyruvate to cytochrome bo oxidase electron transfer
1. pyruvic (cytochrome b1) dehydrogenase, EC 1.2.2.2, 1.2.5.1
   H2O + Pyruvate + Ubiquinone-8 -> CO2 + Acetate + Ubiquinol-8  (cytosol)
   Genes: CVAR_RS04395

long-chain fatty acid activation
1. acyl-coenzyme A ligase, EC 6.2.1.3
   ATP + CoA + ocdca -> PPi + AMP + H+ + strcoa  (cytosol)
   Genes: CVAR_RS15480 and CVAR_RS05615 and CVAR_RS03850 and CVAR_RS01225 and CVAR_RS10660 and CVAR_RS02205 and CVAR_RS01355 and CVAR_RS02675 and CVAR_RS12415 and CVAR_RS10920 and CVAR_RS02240 and CVAR_RS03715
2. acyl-coenzyme A ligase, EC 6.2.1.3
   ATP + CoA + Myristic acid -> PPi + AMP + H+ + Myristoyl-CoA  (cytosol)
   Genes: CVAR_RS15480 and CVAR_RS05615 and CVAR_RS01225 and CVAR_RS03850 and CVAR_RS10660 and CVAR_RS02205 and CVAR_RS01355 and CVAR_RS02675 and CVAR_RS12415 and CVAR_RS10920 and CVAR_RS02240 and CVAR_RS03715

L-valine degradation I
1. isobutyryl-CoA dehydrogenase, EC 1.3.8.-
   FADH2 + Methacrylyl-CoA -> FAD + H+ + Isobutyryl-CoA  (cytosol)
   Genes: CVAR_RS02670

Valine, leucine, and isoleucine metabolism
1. 3-Hydroxy-2-methylpropanoate:NAD+ oxidoreductase, EC 1.1.1.31
   NAD + 3-Hydroxyisobutyrate <-> NADH + H+ + 3-Oxo-2-methylpropanoate  (cytosol)
   Genes: CVAR_RS05575 and CVAR_RS01535 and CVAR_RS05530

Carbon fixation pathways in prokaryotes
1. Succinate:(acceptor) oxidoreductase, EC 1.3.99.1
   Fumarate + FADH2 -> FAD + Succinate + H+  (cytosol)
   Genes: CVAR_RS14355 and CVAR_RS14360

superpathway of cytosolic glycolysis (plants), pyruvate dehydrogenase and TCA cycle
1. 2-Oxoglutarate dehydrogenase complex, EC 1.2.1.M9, 1.2.4.2, 1.8.1.4
   NAD + CoA + 2-Oxoglutarate <-> NADH + CO2 + Succinyl-CoA  (cytosol)
   Genes: CVAR_RS09730 or CVAR_RS09730

Styrene degradation
1. AMID5, EC 3.5.1.4
   H2O + Acrylamide -> NH3 + Acrylate  (cytosol)
   Genes: CVAR_RS01975

trehalose biosynthesis I
1. UDPglucose:D-glucose-6-phosphate 1-alpha-D-glucosyltransferase, EC 2.4.1.15
   UDP-glucose + D-glucose-6-phosphate <-> UDP + Trehalose 6-phosphate  (cytosol)
   Genes: CVAR_RS02795

Nucleotide Metabolism
1. adenylate kinase (Inorganic triphosphate)
   AMP + Triphosphate <-> ADP + PPi  (cytosol)
   Genes: CVAR_RS12150

superpathway of histidine, purine, and pyrimidine biosynthesis
1. (S)-dihydroorotate:quinone oxidoreductase, EC 1.3.3.1, 1.3.5.2
   S-Dihydroorotate + Ubiquinone-8 -> Orotate + Ubiquinol-8  (cytosol)
   Genes: CVAR_RS07640

Tryptophan metabolism
1. Indole-3-acetamide amidohydrolase, EC 3.5.1.4
   H2O + Indole-3-acetamide -> NH3 + Indoleacetate  (cytosol)
   Genes: CVAR_RS01975

Respiration
1. Ferredoxin:NADP+ oxidoreductase, EC 1.18.1.2
   NADP + H+ + Reducedferredoxin <-> NADPH + Oxidizedferredoxin  (cytosol)
   Genes: CVAR_RS02360

sedoheptulose bisphosphate bypass
1. ATP:Sedoheptulose 7-phosphate 1-phosphotransferase, EC 2.7.1.11
   ATP + Sedoheptulose7-phosphate <-> ADP + H+ + Sedoheptulose 1,7-bisphosphate  (cytosol)
   Genes: CVAR_RS09440

superpathway of purine nucleotides de novo biosynthesis II
1. glycinamide ribonucleotide transformylase, EC 2.1.2.-
   ATP + Formate + GAR -> ADP + Phosphate + H+ + N-Formyl-GAR  (cytosol)
   Genes: CVAR_RS02305

pentose phosphate pathway (oxidative branch) I
1. D-glucose-6-phosphate:NADP+ 1-oxidoreductase, EC 1.1.1.363, 1.1.1.49
   NADP + D-glucose-6-phosphate <-> NADPH + H+ + 6-phospho-D-glucono-1-5-lactone  (cytosol)
   Genes: CVAR_RS07785

Fatty acid activation
1. fatty-acid--CoA ligase (octadecenoate)
   ATP + CoA + octadecenoate -> PPi + AMP + Octadecenoyl-CoA  (cytosol)
   Genes: CVAR_RS15480 and CVAR_RS05615 and CVAR_RS01225 and CVAR_RS03850 and CVAR_RS10660 and CVAR_RS02205 and CVAR_RS01355 and CVAR_RS02675 and CVAR_RS12415 and CVAR_RS10920 and CVAR_RS02240 and CVAR_RS03715

Threonine and Lysine Metabolism
1. diaminopimelate dehydrogenase
   NADPH + NH3 + 2 H+ + tetrahydrodipicolinate -> NADP + meso-2,6-Diaminopimelate  (cytosol)

Fatty acid synthesis
1. b-ketoacyl synthetase (n-C18:1)
   15 NADPH + Acetyl-CoA + 22 H+ + 8 Malonyl-CoA -> 7 H2O + 15 NADP + 9 CoA + 8 CO2 + octadecenoate  (cytosol)
2. Fatty acid biosynthesis (n-C18:0)
   8 H2O + 16 NADP + 7 CO2 + 7 ACP + Octadecanoyl-ACP -> 16 NADPH + 15 H+ + Acetoacetyl-ACP + 7 Malonyl-acyl-carrierprotein-  (cytosol)

D-Alanine metabolism
1. alanine racemase, EC 5.1.1.1
   L-Alanine -> D-Alanine  (cytosol)
2. D-AlanineD-Alanine ligase (ADP-forming), EC 6.3.2.4
   ATP + 2 D-Alanine -> ADP + Phosphate + H+ + Ala-Ala  (cytosol)

superpathway of (Kdo)2-lipid A biosynthesis
1. D-arabinose-5-phosphate aldose-ketose-isomerase, EC 5.3.1.13
   D-Ribulose5-phosphate -> D-Arabinose5-phosphate  (cytosol)

L-leucine degradation I
1. 4-methyl-2-oxopentanoate:NAD+ oxidoreductase (CoA-mehtylpropanoylating), EC 1.2.1.25
   NADH + CO2 + Isovaleryl-CoA -> NAD + CoA + 4MOP  (cytosol)

Toluene degradation
1. 4-Hydroxybenzaldehyde:NADP+ oxidoreductase, EC 1.2.1.7
   H2O + NADP + p-Hydroxybenzaldehyde -> NADPH + 2 H+ + 4-Hydroxybenzoate  (cytosol)

L-lysine biosynthesis I
1. L-Aspartate-4-semialdehyde hydro-lyase (adding pyruvate and cyclizing), EC 4.2.1.52
   Pyruvate + L-Aspartate4-semialdehyde -> 2 H2O + H+ + Dihydrodipicolinate  (cytosol)

Lipid A-core biosynthesis (E. coli K-12)
1. heptosyltransferase I (LPS core synthesis), EC 2.4.-.-
   3 H+ + kdo2-lipid a + ADP-L-glycero-D-manno-heptose -> ADP + heptosyl-kdo2-lipidA  (cytosol)
2. heptosyltransferase II (LPS core synthesis), EC 2.-.-.-
   ADP-L-glycero-D-manno-heptose + heptosyl-kdo2-lipidA -> ADP + heptosyl-heptosyl-kdo2-lipidA  (cytosol)

Lipids
1. b-ketoacyl synthetase (n-C14:0)
   12 NADPH + Acetyl-CoA + 17 H+ + 6 Malonyl-CoA -> 5 H2O + 12 NADP + 7 CoA + 6 CO2 + Myristic acid  (cytosol)